aromatic biogenic amine degradation (bacteria) in an organism or community that the file does not name
Subsystem of GCF_000203855.3_ASM20385v3_genomic (zimmmermann-kogadeeva-group/GEMsembler), a genome-scale metabolic model of an organism or community that the file does not name. It holds 44 reactions and 6 genes.

1. 2,5-dioxopentanoate:NADP+ 5-oxidoreductase (rxn00196_c0), EC 1.2.1.3, 1.1.1.70
   H2O + NADP + 2,5-Dioxopentanoate <-> 2 H+ + NADPH + 2-Oxoglutarate  (cytosol)
   Genes: NC_004567.2_47266_48648 or NC_004567.2_2751340_2752707

2. Acetaldehyde:NAD+ oxidoreductase (rxn00506_c0), EC 1.2.1.3, 1.1.1.70
   H2O + NAD + Acetaldehyde -> 2 H+ + NADH + Acetate  (cytosol)
   Genes: NC_004567.2_47266_48648 or NC_004567.2_2751340_2752707

3. 3-aminopropanal:NAD+ oxidoreductase (rxn00653_c0), EC 1.2.1.3, 1.1.1.70
   2 H+ + NADH + beta-Alanine <-> H2O + NAD + 3-Aminopropanal  (cytosol)
   Genes: NC_004567.2_47266_48648 or NC_004567.2_2751340_2752707

4. D-Glyceraldehyde:NAD+ oxidoreductase (rxn01286_c0), EC 1.2.1.3, 1.1.1.70
   H2O + NAD + D-Glyceraldehyde -> 2 H+ + NADH + Glycerate  (cytosol)
   Genes: NC_004567.2_47266_48648

5. 4-Aminobutyraldehyde:NAD+ oxidoreductase (rxn01459_c0), EC 1.2.1.3, 1.1.1.70
   H2O + NADP + 4-Aminobutanal -> 2 H+ + NADPH + GABA  (cytosol)
   Genes: NC_004567.2_47266_48648

6. Tryptamine:oxygen oxidoreductase(deaminating)(flavin-containing) (rxn01564_c0), EC 1.4.3.21, 1.4.3.4, 1.4.3.9
   H2O + O2 + Tryptamine -> H2O2 + NH3 + Indoleacetaldehyde  (cytosol)
   Genes: NC_004567.2_1073188_1074273 or NC_004567.2_1108619_1109722

7. Indole-3-acetaldehyde:NAD+ oxidoreductase (rxn01937_c0), EC 1.2.1.3, 1.1.1.70
   H2O + NAD + Indoleacetaldehyde <-> 2 H+ + NADH + Indoleacetate  (cytosol)
   Genes: NC_004567.2_47266_48648

8. Tyramine:oxygen oxidoreductase(deaminating)(flavin-containing) (rxn01715_c0), EC 1.4.3.21, 1.4.3.4, 1.4.3.9
   H2O + O2 + Tyramine -> H2O2 + NH3 + 4-Hydroxyphenylacetaldehyde  (cytosol)
   Genes: NC_004567.2_1073188_1074273 or NC_004567.2_1108619_1109722

9. 4-Hydroxyphenylacetaldehyde:NAD+ oxidoreductase (rxn01943_c0), EC 1.2.1.5
   H2O + NAD + 4-Hydroxyphenylacetaldehyde <-> 2 H+ + NADH + 4-Hydroxyphenylacetate  (cytosol)
   Genes: NC_004567.2_2751277_2752692

10. 4-hydroxyphenylacetate,NADH:oxygen oxidoreductase (3-hydroxylating) (rxn01945_c0), EC 1.14.14.9, 1.14.13.3
   H+ + O2 + NADH + 4-Hydroxyphenylacetate -> H2O + NAD + Homoprotocatechuate  (cytosol)

11. 3,4-Dihydroxyphenylacetaldehyde:NAD+ oxidoreductase (rxn02364_c0), EC 1.2.1.3, 1.1.1.70
   H2O + NAD + Protocatechuatealdehyde <-> 2 H+ + NADH + Homoprotocatechuate  (cytosol)
   Genes: NC_004567.2_47266_48648

12. Aminoacetone:oxygen oxidoreductase(deaminating)(flavin-containing) (rxn01833_c0), EC 1.4.3.21, 1.4.3.4, 1.4.3.9
   H2O + O2 + Aminoacetone -> H2O2 + NH3 + 2-Oxopropanal  (cytosol)
   Genes: NC_004567.2_1073188_1074273 or NC_004567.2_1108619_1109722

13. 4-[(1R)-2-Amino-1-hydroxyethyl]-1,2-benzenediol:oxygen oxidoreductase(deaminating)(flavin-containing) (rxn01836_c0), EC 1.4.3.21, 1.4.3.4, 1.4.3.9
   H2O + O2 + Arterenol -> H2O2 + NH3 + 3,4-Dihydroxymandelaldehyde  (cytosol)
   Genes: NC_004567.2_1073188_1074273 or NC_004567.2_1108619_1109722

14. 3,4-Dihydroxymandelaldehyde:NAD+ oxidoreductase (rxn03335_c0), EC 1.2.1.3, 1.1.1.70
   H2O + NAD + 3,4-Dihydroxymandelaldehyde <-> 2 H+ + NADH + Dihydroxymandelic acid  (cytosol)
   Genes: NC_004567.2_47266_48648 or NC_004567.2_2751340_2752707

15. 4-aminobutanal:NAD+ 1-oxidoreductase (rxn01851_c0), EC 1.2.1.3, 1.1.1.70
   H2O + NAD + 4-Aminobutanal -> 2 H+ + NADH + GABA  (cytosol)
   Genes: NC_004567.2_47266_48648 or NC_004567.2_2751334_2752689

16. Phenethylamine:oxygen oxidoreductase (deaminating) (rxn01903_c0), EC 1.4.3.21, 1.4.3.4, 1.4.3.9
   H2O + O2 + Phenethylamine -> H2O2 + NH3 + alpha-Tolualdehyde  (cytosol)
   Genes: NC_004567.2_1073188_1074273 or NC_004567.2_1108619_1109722

17. 5-Hydroxytryptamine:oxygen oxidoreductase(deaminating)(flavin-containing) (rxn02081_c0), EC 1.4.3.21, 1.4.3.4, 1.4.3.9
   H2O + O2 + Serotonin -> H2O2 + NH3 + 5-Hydroxyindoleacetaldehyde  (cytosol)
   Genes: NC_004567.2_1073188_1074273 or NC_004567.2_1108619_1109722

18. 5-Hydroxyindoleacetaldehyde:NAD+ oxidoreductase (rxn03354_c0), EC 1.2.1.3, 1.1.1.70
   H2O + NAD + 5-Hydroxyindoleacetaldehyde <-> 2 H+ + NADH + 5-Hydroxyindoleacetate  (cytosol)
   Genes: NC_004567.2_47266_48648

19. 4-[(1R)-1-Hydroxy-2-(methylamino)ethyl]-1,2-benzenediol:oxygen oxidoreductase(deaminating)(flavin-containing) (rxn02087_c0), EC 1.4.3.21, 1.4.3.4, 1.4.3.9
   H2O + O2 + L-Adrenaline -> H2O2 + Methanamine + 3,4-Dihydroxymandelaldehyde  (cytosol)
   Genes: NC_004567.2_1073188_1074273 or NC_004567.2_1108619_1109722

20. 2-Propyn-1-al:NAD+ oxidoreductase (rxn02106_c0), EC 1.2.1.3, 1.1.1.70
   H2O + NAD + 2-Propyn-1-al <-> 2 H+ + NADH + Propynoate  (cytosol)
   Genes: NC_004567.2_47266_48648

21. D-Glucuronolactone:NAD+ oxidoreductase (rxn02122_c0), EC 1.2.1.3, 1.1.1.70
   2 H2O + NAD + Glucurone -> 3 H+ + NADH + D-Glucarate  (cytosol)
   Genes: NC_004567.2_47266_48648

22. 4-Trimethylammoniobutanal:NAD+ 1-oxidoreductase (rxn02350_c0), EC 1.2.1.3, 1.1.1.70
   H2O + NAD + 4-Trimethylammoniobutanal <-> 2 H+ + NADH + gamma-butyrobetaine  (cytosol)
   Genes: NC_004567.2_47266_48648 or NC_004567.2_2751340_2752707

23. 3-Hydroxyphenylacetate,NADH:oxygen oxidoreductase (3-hydroxylating) (rxn02363_c0), EC 1.14.14.9, 1.14.13.3
   H+ + O2 + NADH + 3-Hydroxyphenylacetate -> H2O + NAD + Homoprotocatechuate  (cytosol)

24. (S)-Methylmalonate semialdehyde:NAD+ oxidoreductase (rxn02729_c0), EC 1.2.1.3, 1.1.1.70
   H2O + NAD + 3-Oxo-2-methylpropanoate <-> 2 H+ + NADH + Methylmalonate  (cytosol)
   Genes: NC_004567.2_47266_48648

25. N-Acetylputrescine:oxygen oxidoreductase(deaminating)(flavin-containing) (rxn02826_c0), EC 1.4.3.21, 1.4.3.4, 1.4.3.9
   H2O + O2 + N-Acetylputrescine -> H2O2 + NH3 + N4-Acetylaminobutanal  (cytosol)
   Genes: NC_004567.2_1073188_1074273 or NC_004567.2_1108619_1109722

26. N4-Acetylaminobutanal:NAD+ oxidoreductase (rxn03423_c0), EC 1.2.1.3, 1.1.1.70
   H2O + NAD + N4-Acetylaminobutanal <-> 2 H+ + NADH + 4-Acetamidobutanoate  (cytosol)
   Genes: NC_004567.2_47266_48648

27. Imidazole acetaldehyde:NAD+ oxidoreductase (rxn02853_c0), EC 1.2.1.3, 1.1.1.70
   H2O + NAD + Imidazole acetaldehyde <-> 2 H+ + NADH + 4-Imidazoleacetate  (cytosol)
   Genes: NC_004567.2_47266_48648

28. 4-(2-Aminoethyl)-1,2-benzenediol:oxygen oxidoreductase(deaminating)(flavin-containing) (rxn02993_c0), EC 1.4.3.21, 1.4.3.4, 1.4.3.9
   H2O + O2 + Dopamine -> H2O2 + NH3 + Protocatechuatealdehyde  (cytosol)
   Genes: NC_004567.2_1073188_1074273 or NC_004567.2_1108619_1109722

29. 3alpha,7alpha-Dihydroxy-5beta-cholestan-26-al:NAD+ oxidoreductase (rxn03106_c0), EC 1.2.1.3, 1.1.1.70
   H2O + NAD + 3alpha,7alpha-Dihydroxy-5beta-cholestan-26-al <-> 2 H+ + NADH + 3alpha,7alpha-Dihydroxy-5beta-cholestanate  (cytosol)
   Genes: NC_004567.2_47266_48648

30. N-Methylhistamine:oxygen oxidoreductase (deaminating) (copper-containing) (rxn03195_c0), EC 1.4.3.21, 1.4.3.4, 1.4.3.9
   H2O + O2 + 3-Methylhistamine -> H2O2 + NH3 + Methylimidazoleacetaldehyde  (cytosol)
   Genes: NC_004567.2_1073188_1074273 or NC_004567.2_1108619_1109722

31. 3-Methoxytyramine:oxygen oxidoreductase (deaminating) (copper-containing) (rxn03342_c0), EC 1.4.3.21, 1.4.3.4, 1.4.3.9
   H2O + O2 + 3-Methoxytyramine -> H2O2 + NH3 + 3-Methoxy-4-hydroxyphenylacetaldehyde  (cytosol)
   Genes: NC_004567.2_1073188_1074273 or NC_004567.2_1108619_1109722

32. L-Normetanephrine:oxygen oxidoreductase (deaminating) (copper-containing) (rxn03345_c0), EC 1.4.3.21, 1.4.3.4, 1.4.3.9
   H2O + O2 + L-Normetanephrine -> H2O2 + NH3 + 3-Methoxy-4-hydroxyphenylglycolaldehyde  (cytosol)
   Genes: NC_004567.2_1073188_1074273 or NC_004567.2_1108619_1109722

33. 3-Methoxy-4-hydroxyphenylglycolaldehyde:NAD+ oxidoreductase (rxn03343_c0), EC 1.2.1.3, 1.1.1.70
   H2O + NAD + 3-Methoxy-4-hydroxyphenylglycolaldehyde <-> 2 H+ + NADH + Vanillylmandelic acid  (cytosol)
   Genes: NC_004567.2_47266_48648 or NC_004567.2_2751340_2752707

34. L-Metanephrine:oxygen oxidoreductase (deaminating) (flavin-containing) (rxn03346_c0), EC 1.4.3.21, 1.4.3.4, 1.4.3.9
   H2O + O2 + L-Metanephrine -> H2O2 + Methanamine + 3-Methoxy-4-hydroxyphenylglycolaldehyde  (cytosol)
   Genes: NC_004567.2_1073188_1074273 or NC_004567.2_1108619_1109722

35. 3-Hydroxykynurenamine:oxygen oxidoreductase(deaminating)(flavin-containing) (rxn03358_c0), EC 1.4.3.21, 1.4.3.4, 1.4.3.9
   O2 + 3-Hydroxykynurenamine -> H2O2 + NH3 + Quinoline-4,8-diol  (cytosol)
   Genes: NC_004567.2_1073188_1074273 or NC_004567.2_1108619_1109722

36. 5-Hydroxykynurenamine:oxygen oxidoreductase(deaminating)(flavin-containing) (rxn03359_c0), EC 1.4.3.21, 1.4.3.4, 1.4.3.9
   O2 + 5-Hydroxykynurenamine -> H2O2 + NH3 + Quinoline-4,6-diol  (cytosol)
   Genes: NC_004567.2_1073188_1074273 or NC_004567.2_1108619_1109722

37. Chloroacetaldehyde:NAD+ oxidoreductase (rxn03598_c0), EC 1.2.1.3, 1.1.1.70
   H2O + NAD + 2-Chloroethanal <-> 2 H+ + NADH + Chloroacetic acid  (cytosol)
   Genes: NC_004567.2_47266_48648

38. Aldehyde:NAD+ oxidoreductase (rxn04234_c0), EC 1.2.1.3, 1.1.1.70
   H2O + NAD + Perillaldehyde <-> 2 H+ + NADH + Perillic acid  (cytosol)
   Genes: NC_004567.2_47266_48648

39. 1-octanal dehydrogenase (NAD+) (rxn09975_c0), EC 1.2.1.3, 1.1.1.70
   H2O + NAD + octanal <-> 2 H+ + NADH + octanoate  (cytosol)
   Genes: NC_004567.2_47266_48648

40. fatty aldehyde dehydrogenase (rxn19124_c0), EC 1.2.1.3, 1.1.1.70
   H2O + NAD + 1-Octanal <-> 2 H+ + NADH + octanoate  (cytosol)
   Genes: NC_004567.2_47266_48648

41. didemethylcitalopram:oxygen oxidoreductase(deaminating)(flavin-containing) (rxn11875_c0), EC 1.4.3.21, 1.4.3.4, 1.4.3.9
   H2O + O2 + Didemethylcitalopram -> H2O2 + NH3 + Citalopram aldehyde  (cytosol)
   Genes: NC_004567.2_1073188_1074273 or NC_004567.2_1108619_1109722

42. Citalopram:oxygen oxidoreductase(deaminating)(flavin-containing) (rxn12038_c0), EC 1.4.3.21, 1.4.3.4, 1.4.3.9
   H2O + O2 + Citalopram -> H2O2 + Citalopram aldehyde + (CH3)2NH  (cytosol)
   Genes: NC_004567.2_1073188_1074273 or NC_004567.2_1108619_1109722

43. Demethylcitalopram:oxygen oxidoreductase(deaminating)(flavin-containing) (rxn12039_c0), EC 1.4.3.21, 1.4.3.4, 1.4.3.9
   H2O + O2 + Demethylcitalopram -> H2O2 + Methanamine + Citalopram aldehyde  (cytosol)
   Genes: NC_004567.2_1073188_1074273 or NC_004567.2_1108619_1109722

44. 3-Butyn-1-al:NAD+ oxidoreductase (rxn33160_c0), EC 1.2.1.3, 1.1.1.70
   H2O + NAD + 3-Butyn-1-al <-> 2 H+ + NADH + 3-Butynoate  (cytosol)
   Genes: NC_004567.2_47266_48648

Genes: NC_004567.2_47266_48648, NC_004567.2_2751340_2752707, NC_004567.2_1073188_1074273, NC_004567.2_1108619_1109722, NC_004567.2_2751334_2752689, NC_004567.2_2751277_2752692